De Novo Triacylglycerol Biosynthesis TG(15:0/20:3(5Z,8Z,11Z)/22:1(13Z)) (SMP0089035, PW090054)

Organism: Rattus norvegicus
Category: Metabolic

Description
A triglyceride (TG, triacylglycerol, TAG, or triacylglyceride) is an ester derived from glycerol and three fatty acids. Triglycerides are the main constituents of body fat in humans and other animals, as well as vegetable fat. They are also present in the blood to enable the bidirectional transference of adipose fat and blood glucose from the liver, and are a major component of human skin oils (Wikipedia). De novo biosynthesis of triglycerides is also known as the phosphatidic acid pathway, and it is mainly associated with the liver and adipose tissue. All membrane-localized enzymes are coloured dark green in the image. First, dihydroxyacetone phosphate (or glycerone phosphate) from glycolysis is used by the cytosolic enzyme glycerol-3-phosphate dehydrogenase [NAD(+)] to synthesize sn-glycerol 3-phosphate. Second, the mitochondrial outer membrane enzyme glycerol-3-phosphate acyltransferase esterifies an acyl-group to the sn-1 position of sn-glycerol 3-phosphate to form 1-acyl-sn-glycerol 3-phosphate (lysophosphatidic acid or LPA). The next three steps are localized to the endoplasmic reticulum membrane. The enzyme 1-acyl-sn-glycerol-3-phosphate acyltransferase converts LPA into phosphatidic acid (1,2-diacyl-sn-glycerol 3-phosphate) by esterifying an acyl-group to the sn-2 position of the glycerol backbone. Next, magnesium-dependent phosphatidate phosphatase catalyzes the conversion of phosphatidic acid into diacylglycerol. Last, the enzyme diacylglycerol O-acyltransferase synthesizes triacylglycerol from diacylglycerol and a fatty acyl-CoA.

Proteins
Glycerol-3-phosphate dehydrogenase [NAD(+)] (Gpd1l, D3ZAP9); Glycerol-3-phosphate acyltransferase 2, mitochondrial (Gpat2, D3ZI76); 1-acylglycerol-3-phosphate O-acyltransferase 1; Lipin 2; Diacylglycerol O-acyltransferase 1 (Dgat1, Q9ERM3)

Metabolites
Coenzyme A; DG(15:0/20:3(5Z,8Z,11Z)/0:0); Dihydroxyacetone phosphate; Erucoyl-CoA; Glycerol 3-phosphate; Hydrogen Ion; LPA(15:0/0:0); Meadoyl-CoA; NAD; NADH; PA(15:0/20:3(5Z,8Z,11Z)); Pentadecanoyl-CoA; Phosphate; TG(15:0/20:3(5Z,8Z,11Z)/22:1(13Z)); Water

Reactions
1. NADH + Dihydroxyacetone phosphate + Hydrogen Ion => NAD + Glycerol 3-phosphate; catalyst: Glycerol-3-phosphate dehydrogenase [NAD(+)], cytoplasmic (Gpd1l)
2. Pentadecanoyl-CoA + Glycerol 3-phosphate => Coenzyme A + LPA(15:0/0:0); catalyst: Glycerol-3-phosphate acyltransferase 2, mitochondrial (Gpat2)
3. Transport: LPA(15:0/0:0) [Mitochondrial Outer Membrane] => LPA(15:0/0:0) [Endoplasmic Reticulum Membrane]
4. LPA(15:0/0:0) + Meadoyl-CoA => Coenzyme A + PA(15:0/20:3(5Z,8Z,11Z)); catalyst: 1-acylglycerol-3-phosphate O-acyltransferase 1
5. Water + PA(15:0/20:3(5Z,8Z,11Z)) => DG(15:0/20:3(5Z,8Z,11Z)/0:0) + Phosphate; catalyst: Lipin 2
6. DG(15:0/20:3(5Z,8Z,11Z)/0:0) + Erucoyl-CoA => Coenzyme A + TG(15:0/20:3(5Z,8Z,11Z)/22:1(13Z)); catalyst: Diacylglycerol O-acyltransferase (Dgat1)

Linked pathways
Glycolysis via Dihydroxyacetone phosphate